412419.20 (emmamglass/PATHGENN): Pantothenate and CoA biosynthesis
Organism: Borrelia duttonii Ly
9 reactions and 6 genes.
The model file names no subsystems; reactions are grouped by the subsystem or pathway that their identifiers have in BiGG, VMH, KEGG or MetaCyc, so a group may be only a fragment of its pathway.
Identifiers like sdz:Asd1617_00381 are KEGG genes, often of other species, which seem to stand in for this genome's matching genes.

1. (R)-Pantoate:NADP+ 2-oxidoreductase (rxn37906_c), EC 1.1.1.169
   NADP + Pantoate <=> NADPH + H+ + 2-Dehydropantoate  (cytosol)
   Genes: sdz:Asd1617_00381

2. ATP:pantothenate 4'-phosphotransferase (rxn02128_c), EC 2.7.1.33, 2.7.1.34
   Pantetheine + ATP <=> Phosphopantetheine + ADP + H+  (cytosol)
   Genes: bdu:BDU_526

3. Pantetheine-Phosphate Adenylyltransferase (rxn32643_c), EC 2.7.7.3
   Phosphopantetheine + ATP => PPi + Dephospho-CoA  (cytosol)
   Genes: bdu:BDU_704

4. Dephospho-Coa Kinase (rxn33067_c), EC 2.7.1.24
   Dephospho-CoA + ATP => CoA + ADP + H+  (cytosol)
   Genes: bdu:BDU_549

5. ATP:pantothenate 4'-phosphotransferase (rxn12510_c), EC 2.7.1.33
   PAN + ATP <=> 4-phosphopantothenate + ADP + H+  (cytosol)
   Genes: bdu:BDU_526

6. (R)-4'-Phosphopantothenate:L-Cysteine Ligase (rxn09177_c), EC 6.3.2.5
   4-phosphopantothenate + CTP + L-Cysteine => PPi + CMP + 2 H+ + (R)-4'-Phosphopantothenoyl-L-cysteine  (cytosol)
   Genes: bdu:BDU_820

7. ATP:pantothenate 4'-phosphotransferase (rxn03047_c), EC 2.7.1.33
   N-Pantothenoylcysteine + ATP <=> (R)-4'-Phosphopantothenoyl-L-cysteine + ADP + H+  (cytosol)
   Genes: bdu:BDU_526

8. N-[(R)-4'-Phosphopantothenoyl]-L-cysteine carboxy-lyase (rxn02341_c), EC 4.1.1.36
   (R)-4'-Phosphopantothenoyl-L-cysteine + H+ => CO2 + Phosphopantetheine  (cytosol)
   Genes: bdu:BDU_820

9. CoA:apo-[acyl-carrier-protein] pantetheinephosphotransferase (rxn06023_c), EC 2.7.8.-, 2.7.8.7
   apo-ACP + CoA <=> Adenosine 3-5-bisphosphate + ACP  (cytosol)
   Genes: bdu:BDU_16